pyruvate fermentation to ethanol I in an organism or community that the file does not name
Subsystem of filtered-Reactions.tbl (DriesClose/Validation-PaRMMoSaHN), a genome-scale metabolic model of an organism or community that the file does not name. It holds 19 reactions and 5 genes.

1. Acetyl-CoA:formate C-acetyltransferase, EC 2.3.1.54
   Pyruvate + CoA -> Acetyl-CoA + Formate  (cytosol)
   Genes: NOEMGP_10350

2. Ethanol:NAD+ oxidoreductase, EC 1.1.1.1
   NAD + Ethanol <-> H+ + NADH + Acetaldehyde  (cytosol)
   Genes: NOEMGP_11310 or NOEMGP_12045

3. Glycerol:NAD+ oxidoreductase, EC 1.1.1.1
   NAD + Glycerol <-> H+ + NADH + D-Glyceraldehyde  (cytosol)
   Genes: NOEMGP_11310 or NOEMGP_12045

4. Retinol:NAD+ oxidoreductase, EC 1.1.1.1
   NAD + Retinol <-> H+ + NADH + Retinal  (cytosol)
   Genes: NOEMGP_11310 or NOEMGP_12045

5. Propane-1,3-diol:NAD+ 1-oxidoreductase, EC 1.1.1.1
   H+ + NADH + Propanal <-> NAD + Optal  (cytosol)
   Genes: NOEMGP_07960 or NOEMGP_11310 or NOEMGP_12045 or NOEMGP_14250

6. Phenylethylalcohol:NAD+ oxidoreductase, EC 1.1.1.1
   NAD + 2-phenylethanol <-> H+ + NADH + alpha-Tolualdehyde  (cytosol)
   Genes: NOEMGP_11310 or NOEMGP_12045

7. 4-Hydroxyphenylethanol:NAD+ oxidoreductase, EC 1.1.1.1
   NAD + Tyrosol <-> H+ + NADH + 4-Hydroxyphenylacetaldehyde  (cytosol)
   Genes: NOEMGP_11310 or NOEMGP_12045

8. rxn03282, EC 1.1.1.1
   NAD + 5beta-Cholestane-3alpha,7alpha,26-triol <-> H+ + NADH + 3alpha,7alpha-Dihydroxy-5beta-cholestan-26-al  (cytosol)
   Genes: NOEMGP_11310 or NOEMGP_12045

9. 3,4-Dihydroxyphenylethyleneglycol:NAD+ oxidoreductase, EC 1.1.1.1
   NAD + 3,4-Dihydroxyphenylethyleneglycol <-> H+ + NADH + 3,4-Dihydroxymandelaldehyde  (cytosol)
   Genes: NOEMGP_11310 or NOEMGP_12045

10. 3-Methylbutanol:NAD(P) oxidoreductase, EC 1.1.1.1
   NAD + Isoamyl alcohol <-> H+ + NADH + 3-Methylbutanal  (cytosol)
   Genes: NOEMGP_11310 or NOEMGP_12045

11. 1-hydroxymethylnaphthalene:NAD+ oxidoreductase, EC 1.1.1.1
   NAD + 1-Naphthalenemethanol <-> H+ + NADH + 1-Naphthaldehyde  (cytosol)
   Genes: NOEMGP_11310 or NOEMGP_12045

12. (2-naphthyl)methanol:NAD+ oxidoreductase, EC 1.1.1.1
   NAD + (2-Naphthyl)methanol <-> H+ + NADH + 2-Naphthaldehyde  (cytosol)
   Genes: NOEMGP_11310 or NOEMGP_12045

13. propanoyl-CoA:formate C-propanoyltransferase, EC 2.3.1.54
   CoA + 2-Oxobutyrate -> Formate + Propionyl-CoA  (cytosol)
   Genes: NOEMGP_10350

14. Trichloroethanol:NAD+ oxidoreductase, EC 1.1.1.1
   H+ + NADH + Chloral hydrate -> H2O + NAD + Trichloroethanol  (cytosol)
   Genes: NOEMGP_11310 or NOEMGP_12045

15. alcophosphamide:NAD+ oxidoreductase, EC 1.1.1.1
   H+ + NADH + Aldophosphamide <-> NAD + Alcophosphamide  (cytosol)
   Genes: NOEMGP_11310 or NOEMGP_12045

16. 2-phenyl-1,3-propanediol monocarbamate:NAD+ oxidoreductase, EC 1.1.1.1
   NAD + 2-Phenyl-1,3-propanediol monocarbamate <-> H+ + NADH + 3-Carbamoyl-2-phenylpropionaldehyde  (cytosol)
   Genes: NOEMGP_11310 or NOEMGP_12045

17. 4-hydroxy-5-phenyltetrahydro-1,3-oxazin-2-one:NAD+ oxidoreductase, EC 1.1.1.1
   NAD + 4-Hydroxy-5-phenyltetrahydro-1,3-oxazin-2-one <-> H+ + NADH + 5-Phenyl-1,3-oxazinane-2,4-dione  (cytosol)
   Genes: NOEMGP_11310 or NOEMGP_12045

18. trans-3-Chloro-2-propene-1-ol:NAD+ oxidoreductase, EC 1.1.1.1
   NAD + trans-3-Chloro-2-propene-1-ol <-> H+ + NADH + 3-Chloroallyl aldehyde  (cytosol)
   Genes: NOEMGP_11310 or NOEMGP_12045

19. cis-3-Chloro-2-propene-1-ol:NAD+ oxidoreductase, EC 1.1.1.1
   NAD + cis-3-Chloro-2-propene-1-ol <-> H+ + NADH + cis-3-Chloroallyl aldehyde  (cytosol)
   Genes: NOEMGP_11310 or NOEMGP_12045

Genes: NOEMGP_10350, NOEMGP_11310, NOEMGP_12045, NOEMGP_07960, NOEMGP_14250